# Biosynthesis of amino acids - Dehalococcoides mccartyi CG1
KEGG pathway dmx01230
Organism: Dehalococcoides mccartyi CG1 (Prokaryotes > Bacteria > Chloroflexota > Dehalococcoides)
Derived from the reference map by orthology, which does not show that the pathway is active here.
Class: Pathway map

## Valine/isoleucine biosynthesis, pyruvate => valine / 2-oxobutanoate => isoleucine (module M00019, complete in this genome)
1. Pyruvate => (S)-2-Acetolactate. (S)-2-Acetolactate + CO2 <=> 2 Pyruvate (R00226, EC 2.2.1.6). Catalysed by acetolactate synthase I/II/III large subunit: X792_03880; acetolactate synthase I/III small subunit: X792_03875.
2. (S)-2-Acetolactate <=> 3-Hydroxy-3-methyl-2-oxobutanoic acid (R05071, EC 1.1.1.86). Catalysed by ketol-acid reductoisomerase: X792_03870.
3. 3-Hydroxy-3-methyl-2-oxobutanoic acid => (R)-2,3-Dihydroxy-3-methylbutanoate. (R)-2,3-Dihydroxy-3-methylbutanoate + NADP+ <=> 3-Hydroxy-3-methyl-2-oxobutanoic acid + NADPH + H+ (R04440, EC 1.1.1.86). Catalysed by ketol-acid reductoisomerase: X792_03870.
* Alternative to steps 2-3: (S)-2-Acetolactate => (R)-2,3-Dihydroxy-3-methylbutanoate. (R)-2,3-Dihydroxy-3-methylbutanoate + NADP+ <=> (S)-2-Acetolactate + NADPH + H+ (R04439, EC 1.1.1.86). Catalysed by ketol-acid reductoisomerase: X792_03870.
4. (R)-2,3-Dihydroxy-3-methylbutanoate => 3-Methyl-2-oxobutanoic acid. (R)-2,3-Dihydroxy-3-methylbutanoate <=> 3-Methyl-2-oxobutanoic acid + H2O (R04441, EC 4.2.1.9). Catalysed by dihydroxy-acid dehydratase: X792_03885.
5. 3-Methyl-2-oxobutanoic acid <=> L-Valine. L-Valine + 2-Oxoglutarate <=> 3-Methyl-2-oxobutanoic acid + L-Glutamate (R01214, EC 2.6.1.42). Catalysed by branched-chain amino acid aminotransferase: X792_00045.
6. New starting compound: 2-Oxobutanoate => (S)-2-Aceto-2-hydroxybutanoate. Pyruvate + 2-Oxobutanoate <=> (S)-2-Aceto-2-hydroxybutanoate + CO2 (R08648, EC 2.2.1.6). Catalysed by acetolactate synthase I/II/III large subunit: X792_03880; acetolactate synthase I/III small subunit: X792_03875.
7. (S)-2-Aceto-2-hydroxybutanoate <=> (R)-3-Hydroxy-3-methyl-2-oxopentanoate (R05069, EC 1.1.1.86). Catalysed by ketol-acid reductoisomerase: X792_03870.
8. (R)-3-Hydroxy-3-methyl-2-oxopentanoate => (R)-2,3-Dihydroxy-3-methylpentanoate. (R)-2,3-Dihydroxy-3-methylpentanoate + NADP+ <=> (R)-3-Hydroxy-3-methyl-2-oxopentanoate + NADPH + H+ (R05068, EC 1.1.1.86). Catalysed by ketol-acid reductoisomerase: X792_03870.
9. (R)-2,3-Dihydroxy-3-methylpentanoate => (S)-3-Methyl-2-oxopentanoic acid. (R)-2,3-Dihydroxy-3-methylpentanoate <=> (S)-3-Methyl-2-oxopentanoic acid + H2O (R05070, EC 4.2.1.9). Catalysed by dihydroxy-acid dehydratase: X792_03885.
10. (S)-3-Methyl-2-oxopentanoic acid <=> L-Isoleucine. L-Isoleucine + 2-Oxoglutarate <=> (S)-3-Methyl-2-oxopentanoic acid + L-Glutamate (R02199, EC 2.6.1.42). Catalysed by branched-chain amino acid aminotransferase: X792_00045.

## Lysine biosynthesis, DAP aminotransferase pathway, aspartate => lysine (module M00527, complete in this genome)
1. L-Aspartate => 4-Phospho-L-aspartate. ATP + L-Aspartate <=> ADP + 4-Phospho-L-aspartate (R00480, EC 2.7.2.4). Catalysed by aspartate kinase: X792_08175.
2. 4-Phospho-L-aspartate => L-Aspartate 4-semialdehyde. L-Aspartate 4-semialdehyde + Orthophosphate + NADP+ <=> 4-Phospho-L-aspartate + NADPH + H+ (R02291, EC 1.2.1.11). Catalysed by aspartate-semialdehyde dehydrogenase: X792_04430.
3. L-Aspartate 4-semialdehyde => (2S,4S)-4-Hydroxy-2,3,4,5-tetrahydrodipicolinate. L-Aspartate 4-semialdehyde + Pyruvate <=> (2S,4S)-4-Hydroxy-2,3,4,5-tetrahydrodipicolinate + H2O (R10147, EC 4.3.3.7). Catalysed by 4-hydroxy-tetrahydrodipicolinate synthase: X792_04435.
4. (2S,4S)-4-Hydroxy-2,3,4,5-tetrahydrodipicolinate => 2,3,4,5-Tetrahydrodipicolinate. 2,3,4,5-Tetrahydrodipicolinate + NAD+ + H2O <=> (2S,4S)-4-Hydroxy-2,3,4,5-tetrahydrodipicolinate + NADH + H+ (R04198, EC 1.17.1.8). Catalysed by 4-hydroxy-tetrahydrodipicolinate reductase: X792_04425. Alternatively: 2,3,4,5-Tetrahydrodipicolinate + NADP+ + H2O <=> (2S,4S)-4-Hydroxy-2,3,4,5-tetrahydrodipicolinate + NADPH + H+ (R04199, EC 1.17.1.8). Catalysed by 4-hydroxy-tetrahydrodipicolinate reductase: X792_04425.
5. 2,3,4,5-Tetrahydrodipicolinate => LL-2,6-Diaminoheptanedioate. LL-2,6-Diaminoheptanedioate + 2-Oxoglutarate <=> 2,3,4,5-Tetrahydrodipicolinate + L-Glutamate + H2O (R07613, EC 2.6.1.83). Catalysed by LL-diaminopimelate aminotransferase: X792_03425.
6. LL-2,6-Diaminoheptanedioate <=> meso-2,6-Diaminoheptanedioate (R02735, EC 5.1.1.7). Catalysed by diaminopimelate epimerase: X792_03430.
7. meso-2,6-Diaminoheptanedioate => L-Lysine. meso-2,6-Diaminoheptanedioate <=> L-Lysine + CO2 (R00451, EC 4.1.1.20). Catalysed by diaminopimelate decarboxylase: X792_02590.

## Ornithine biosynthesis, glutamate => ornithine (module M00028, complete in this genome)
1. L-Glutamate => N-Acetyl-L-glutamate. Acetyl-CoA + L-Glutamate <=> CoA + N-Acetyl-L-glutamate (R00259, EC 2.3.1.1). Catalysed by amino-acid N-acetyltransferase: X792_02205; glutamate N-acetyltransferase / amino-acid N-acetyltransferase: X792_05840.
2. N-Acetyl-L-glutamate => N-Acetyl-L-glutamate 5-phosphate. ATP + N-Acetyl-L-glutamate <=> ADP + N-Acetyl-L-glutamate 5-phosphate (R02649, EC 2.7.2.8). Catalysed by acetylglutamate kinase: X792_05845.
3. N-Acetyl-L-glutamate 5-phosphate => N-Acetyl-L-glutamate 5-semialdehyde. N-Acetyl-L-glutamate 5-semialdehyde + Orthophosphate + NADP+ <=> N-Acetyl-L-glutamate 5-phosphate + NADPH + H+ (R03443, EC 1.2.1.38). Catalysed by N-acetyl-gamma-glutamyl-phosphate reductase: argC (X792_08140).
4. N-Acetyl-L-glutamate 5-semialdehyde => N-Acetylornithine. N-Acetylornithine + 2-Oxoglutarate <=> N-Acetyl-L-glutamate 5-semialdehyde + L-Glutamate (R02283, EC 2.6.1.11). Catalysed by acetylornithine/N-succinyldiaminopimelate aminotransferase: X792_05850.
5. N-Acetylornithine => L-Ornithine. N-Acetylornithine + L-Glutamate <=> L-Ornithine + N-Acetyl-L-glutamate (R02282, EC 2.3.1.35). Catalysed by glutamate N-acetyltransferase / amino-acid N-acetyltransferase: X792_05840.

## Pentose phosphate pathway, non-oxidative phase, fructose-6P => ribose-5P (module M00007, complete in this genome)
1. D-Fructose 6-phosphate + D-Glyceraldehyde 3-phosphate <=> D-Erythrose 4-phosphate + D-Xylulose 5-phosphate (R01067, EC 2.2.1.1). Catalysed by transketolase: X792_03130.
2. D-Erythrose 4-phosphate + D-Fructose 6-phosphate <=> Sedoheptulose 7-phosphate + D-Glyceraldehyde 3-phosphate. Sedoheptulose 7-phosphate + D-Glyceraldehyde 3-phosphate <=> D-Erythrose 4-phosphate + D-Fructose 6-phosphate (R08575, EC 2.2.1.2). Catalysed by transaldolase: X792_06605.
3. Sedoheptulose 7-phosphate + D-Glyceraldehyde 3-phosphate <=> D-Ribose 5-phosphate + D-Xylulose 5-phosphate (R01641, EC 2.2.1.1). Catalysed by transketolase: X792_03130.
4. D-Xylulose 5-phosphate <=> D-Ribulose 5-phosphate. D-Ribulose 5-phosphate <=> D-Xylulose 5-phosphate (R01529, EC 5.1.3.1). Catalysed by ribulose-phosphate 3-epimerase: X792_03120.
5. D-Ribulose 5-phosphate <=> D-Ribose 5-phosphate. D-Ribose 5-phosphate <=> D-Ribulose 5-phosphate (R01056, EC 5.3.1.6). Catalysed by ribose 5-phosphate isomerase B: X792_03125.

## Proline biosynthesis, glutamate => proline (module M00015, complete in this genome)
1. L-Glutamate => L-Glutamyl 5-phosphate. ATP + L-Glutamate <=> ADP + L-Glutamyl 5-phosphate (R00239, EC 2.7.2.11). Catalysed by glutamate 5-kinase: X792_05970.
2. L-Glutamyl 5-phosphate => L-Glutamate 5-semialdehyde. L-Glutamate 5-semialdehyde + Orthophosphate + NADP+ <=> L-Glutamyl 5-phosphate + NADPH + H+ (R03313, EC 1.2.1.41). Catalysed by glutamate-5-semialdehyde dehydrogenase: X792_06000.
3. L-Glutamate 5-semialdehyde => (S)-1-Pyrroline-5-carboxylate. L-Glutamate 5-semialdehyde <=> (S)-1-Pyrroline-5-carboxylate + H2O (R03314). Non-enzymatic.
4. (S)-1-Pyrroline-5-carboxylate => L-Proline. L-Proline + NADP+ <=> (S)-1-Pyrroline-5-carboxylate + NADPH + H+ (R01251, EC 1.5.1.2). Catalysed by pyrroline-5-carboxylate reductase: X792_01365.

## Arginine biosynthesis, ornithine => arginine (module M00844, complete in this genome)
1. Carbamoyl phosphate + L-Ornithine => L-Citrulline. Carbamoyl phosphate + L-Ornithine <=> Orthophosphate + L-Citrulline (R01398, EC 2.1.3.3). Catalysed by ornithine carbamoyltransferase: X792_06535.
2. L-Citrulline + L-Aspartate => N-(L-Arginino)succinate. ATP + L-Citrulline + L-Aspartate <=> AMP + Diphosphate + N-(L-Arginino)succinate (R01954, EC 6.3.4.5). Catalysed by argininosuccinate synthase: X792_05860.
3. N-(L-Arginino)succinate => L-Arginine + Fumarate. N-(L-Arginino)succinate <=> Fumarate + L-Arginine (R01086, EC 4.3.2.1). Catalysed by argininosuccinate lyase: X792_05865.

## Cysteine biosynthesis, serine => cysteine (module M00021, complete in this genome)
1. L-Serine => O-Acetyl-L-serine. L-Serine + Acetyl-CoA <=> O-Acetyl-L-serine + CoA (R00586, EC 2.3.1.30). Catalysed by serine O-acetyltransferase: X792_07955.
2. O-Acetyl-L-serine + Hydrogen sulfide => L-Cysteine. O-Acetyl-L-serine + Hydrogen sulfide <=> L-Cysteine + Acetate (R00897, EC 2.5.1.47). Catalysed by cysteine synthase: X792_05325.

## Shikimate pathway, phosphoenolpyruvate + erythrose-4P => chorismate (module M00022, partly present)
1. Phosphoenolpyruvate + D-Erythrose 4-phosphate => 2-Dehydro-3-deoxy-D-arabino-heptonate 7-phosphate. Phosphoenolpyruvate + D-Erythrose 4-phosphate + H2O <=> 2-Dehydro-3-deoxy-D-arabino-heptonate 7-phosphate + Orthophosphate (R01826, EC 2.5.1.54). Catalysed by 3-deoxy-7-phosphoheptulonate synthase: X792_02260, X792_06935.
2. 2-Dehydro-3-deoxy-D-arabino-heptonate 7-phosphate => 3-Dehydroquinate. 2-Dehydro-3-deoxy-D-arabino-heptonate 7-phosphate <=> 3-Dehydroquinate + Orthophosphate (R03083, EC 4.2.3.4). Catalysed by 3-dehydroquinate synthase: X792_01920, X792_02255.
3. 3-Dehydroquinate => 3-Dehydroshikimate. 3-Dehydroquinate <=> 3-Dehydroshikimate + H2O (R03084, EC 4.2.1.10). Catalysed by 3-dehydroquinate dehydratase I: X792_02250.
4. 3-Dehydroshikimate => Shikimate. Reaction R02413. No gene is listed for this step.
5. Shikimate => Shikimate 3-phosphate. ATP + Shikimate <=> ADP + Shikimate 3-phosphate (R02412, EC 2.7.1.71). Catalysed by shikimate kinase: X792_02240.
6. Shikimate 3-phosphate => 5-O-(1-Carboxyvinyl)-3-phosphoshikimate. Phosphoenolpyruvate + Shikimate 3-phosphate <=> Orthophosphate + 5-O-(1-Carboxyvinyl)-3-phosphoshikimate (R03460, EC 2.5.1.19). Catalysed by 3-phosphoshikimate 1-carboxyvinyltransferase: X792_02235.
7. 5-O-(1-Carboxyvinyl)-3-phosphoshikimate => Chorismate. 5-O-(1-Carboxyvinyl)-3-phosphoshikimate <=> Chorismate + Orthophosphate (R01714, EC 4.2.3.5). Catalysed by chorismate synthase: X792_02230.

## Tryptophan biosynthesis, chorismate => tryptophan (module M00023, partly present)
1. Chorismate => Anthranilate. Chorismate + Ammonia <=> Anthranilate + Pyruvate + H2O (R00985, EC 4.1.3.27). Catalysed by anthranilate synthase component II: X792_06915. Alternatively: Chorismate + L-Glutamine <=> Anthranilate + Pyruvate + L-Glutamate (R00986, EC 4.1.3.27). Catalysed by anthranilate synthase component II: X792_06915.
2. Anthranilate => N-(5-Phospho-D-ribosyl)anthranilate. N-(5-Phospho-D-ribosyl)anthranilate + Diphosphate <=> Anthranilate + 5-Phospho-alpha-D-ribose 1-diphosphate (R01073, EC 2.4.2.18). Catalysed by anthranilate phosphoribosyltransferase: X792_00800, trpD (X792_06920).
3. N-(5-Phospho-D-ribosyl)anthranilate <=> 1-(2-Carboxyphenylamino)-1-deoxy-D-ribulose 5-phosphate (R03509, EC 5.3.1.24). Catalysed by phosphoribosylanthranilate isomerase: X792_06930.
4. 1-(2-Carboxyphenylamino)-1-deoxy-D-ribulose 5-phosphate => Indoleglycerol phosphate. 1-(2-Carboxyphenylamino)-1-deoxy-D-ribulose 5-phosphate <=> Indoleglycerol phosphate + CO2 + H2O (R03508, EC 4.1.1.48). Catalysed by indole-3-glycerol phosphate synthase: X792_06925.
5. Indoleglycerol phosphate => L-Tryptophan. L-Serine + Indoleglycerol phosphate <=> L-Tryptophan + D-Glyceraldehyde 3-phosphate + H2O (R02722, EC 4.2.1.20). Catalysed by tryptophan synthase alpha chain: X792_06945; tryptophan synthase beta chain: X792_06940; tryptophan synthase beta chain: X792_04755.

## Histidine biosynthesis, PRPP => histidine (module M00026, partly present)
1. 5-Phospho-alpha-D-ribose 1-diphosphate => 1-(5-Phospho-D-ribosyl)-ATP. 1-(5-Phospho-D-ribosyl)-ATP + Diphosphate <=> ATP + 5-Phospho-alpha-D-ribose 1-diphosphate (R01071, EC 2.4.2.17). Catalysed by ATP phosphoribosyltransferase: X792_03940.
2. 1-(5-Phospho-D-ribosyl)-ATP => Phosphoribosyl-AMP. Reaction R04035. No gene is listed for this step.
3. Phosphoribosyl-AMP => 5-(5-Phospho-D-ribosylaminoformimino)-1-(5-phosphoribosyl)-imidazole-4-carboxamide. Phosphoribosyl-AMP + H2O <=> 5-(5-Phospho-D-ribosylaminoformimino)-1-(5-phosphoribosyl)-imidazole-4-carboxamide (R04037, EC 3.5.4.19). Catalysed by phosphoribosyl-AMP cyclohydrolase: X792_06215.
4. 5-(5-Phospho-D-ribosylaminoformimino)-1-(5-phosphoribosyl)-imidazole-4-carboxamide <=> N-(5'-Phospho-D-1'-ribulosylformimino)-5-amino-1-(5''-phospho-D-ribosyl)-4-imidazolecarboxamide (R04640, EC 5.3.1.16). Catalysed by phosphoribosylformimino-5-aminoimidazole carboxamide ribotide isomerase: X792_06225.
5. N-(5'-Phospho-D-1'-ribulosylformimino)-5-amino-1-(5''-phospho-D-ribosyl)-4-imidazolecarboxamide => D-erythro-1-(Imidazol-4-yl)glycerol 3-phosphate. N-(5'-Phospho-D-1'-ribulosylformimino)-5-amino-1-(5''-phospho-D-ribosyl)-4-imidazolecarboxamide + L-Glutamine <=> D-erythro-1-(Imidazol-4-yl)glycerol 3-phosphate + 1-(5'-Phosphoribosyl)-5-amino-4-imidazolecarboxamide + L-Glutamate (R04558, EC 4.3.2.10). Catalysed by imidazole glycerol-phosphate synthase subunit HisF: X792_04370, X792_05295; imidazole glycerol-phosphate synthase subunit HisH: hisH (X792_05310).
6. D-erythro-1-(Imidazol-4-yl)glycerol 3-phosphate => 3-(Imidazol-4-yl)-2-oxopropyl phosphate. D-erythro-1-(Imidazol-4-yl)glycerol 3-phosphate <=> 3-(Imidazol-4-yl)-2-oxopropyl phosphate + H2O (R03457, EC 4.2.1.19). Catalysed by imidazoleglycerol-phosphate dehydratase: hisB (X792_03925).
7. 3-(Imidazol-4-yl)-2-oxopropyl phosphate => L-Histidinol phosphate. L-Histidinol phosphate + 2-Oxoglutarate <=> 3-(Imidazol-4-yl)-2-oxopropyl phosphate + L-Glutamate (R03243, EC 2.6.1.9). Catalysed by histidinol-phosphate aminotransferase: X792_03175, X792_03930.
8. L-Histidinol phosphate => L-Histidinol. Reaction R03013. No gene is listed for this step.
9. L-Histidinol => L-Histidinal. L-Histidinol + NAD+ <=> L-Histidinal + NADH + H+ (R03012, EC 1.1.1.23). Catalysed by histidinol dehydrogenase: X792_03935.
10. L-Histidinal => L-Histidine. L-Histidinal + H2O + NAD+ <=> L-Histidine + NADH + H+ (R01163, EC 1.1.1.23). Catalysed by histidinol dehydrogenase: X792_03935.

## Glycolysis, core module involving three-carbon compounds (module M00002, partly present)
1. Glycerone phosphate <=> D-Glyceraldehyde 3-phosphate. D-Glyceraldehyde 3-phosphate <=> Glycerone phosphate (R01015, EC 5.3.1.1). Catalysed by triosephosphate isomerase (TIM): tpiA (X792_03440).
2. D-Glyceraldehyde 3-phosphate <=> 3-Phospho-D-glyceroyl phosphate. D-Glyceraldehyde 3-phosphate + Orthophosphate + NAD+ <=> 3-Phospho-D-glyceroyl phosphate + NADH + H+ (R01061, EC 1.2.1.12). Catalysed by glyceraldehyde 3-phosphate dehydrogenase (phosphorylating): gapA (X792_02875).
3. 3-Phospho-D-glyceroyl phosphate <=> 3-Phospho-D-glycerate. ATP + 3-Phospho-D-glycerate <=> ADP + 3-Phospho-D-glyceroyl phosphate (R01512, EC 2.7.2.3). Catalysed by phosphoglycerate kinase: pgk (X792_03450).
4. 3-Phospho-D-glycerate <=> 2-Phospho-D-glycerate. 2-Phospho-D-glycerate <=> 3-Phospho-D-glycerate (R01518, EC 5.4.2.12). Catalysed by 2,3-bisphosphoglycerate-independent phosphoglycerate mutase: X792_03445, X792_08185.
5. 2-Phospho-D-glycerate <=> Phosphoenolpyruvate. 2-Phospho-D-glycerate <=> Phosphoenolpyruvate + H2O (R00658, EC 4.2.1.11). Catalysed by enolase 1/2/3: eno (X792_02890).
6. Phosphoenolpyruvate => Pyruvate. Reaction R00200. No gene is listed for this step.

## Threonine biosynthesis, aspartate => homoserine => threonine (module M00018, partly present)
1. L-Aspartate => 4-Phospho-L-aspartate. Reaction R00480 (X792_08175), as in step 1 of module M00527.
2. 4-Phospho-L-aspartate => L-Aspartate 4-semialdehyde. Reaction R02291 (X792_04430), as in step 2 of module M00527.
3. L-Aspartate 4-semialdehyde => L-Homoserine. L-Homoserine + NAD+ <=> L-Aspartate 4-semialdehyde + NADH + H+ (R01773, EC 1.1.1.3). Catalysed by homoserine dehydrogenase: X792_05535. Alternatively: L-Homoserine + NADP+ <=> L-Aspartate 4-semialdehyde + NADPH + H+ (R01775, EC 1.1.1.3). Catalysed by homoserine dehydrogenase: X792_05535.
4. L-Homoserine => O-Phospho-L-homoserine. Reaction R01771. No gene is listed for this step.
5. O-Phospho-L-homoserine => L-Threonine. O-Phospho-L-homoserine + H2O <=> L-Threonine + Orthophosphate (R01466, EC 4.2.3.1). Catalysed by threonine synthase: X792_05530.

## Tyrosine biosynthesis, chorismate => HPP => tyrosine (module M00025, partly present)
1. Chorismate <=> Prephenate (R01715, EC 5.4.99.5). Catalysed by chorismate mutase / prephenate dehydratase: X792_02225.
2. Prephenate => 3-(4-Hydroxyphenyl)pyruvate. Prephenate + NAD+ <=> 3-(4-Hydroxyphenyl)pyruvate + CO2 + NADH + H+ (R01728, EC 1.3.1.12). Catalysed by prephenate dehydrogenase: X792_02220.
3. 3-(4-Hydroxyphenyl)pyruvate => L-Tyrosine. L-Tyrosine + 2-Oxoglutarate <=> 3-(4-Hydroxyphenyl)pyruvate + L-Glutamate (R00734, EC 2.6.1.9). Catalysed by histidinol-phosphate aminotransferase: X792_03175, X792_03930.

## Isoleucine biosynthesis, pyruvate => 2-oxobutanoate (module M00535, partly present)
1. Pyruvate => (R)-2-Methylmalate. Reaction R07399. No gene is listed for this step.
2. (R)-2-Methylmalate => 2-Methylmaleate. (R)-2-Methylmalate <=> 2-Methylmaleate + H2O (R03896, EC 4.2.1.35). Catalysed by 3-isopropylmalate/(R)-2-methylmalate dehydratase large subunit: X792_02160, X792_03855; 3-isopropylmalate/(R)-2-methylmalate dehydratase small subunit: X792_02165, leuD (X792_03850).
3. 2-Methylmaleate => D-erythro-3-Methylmalate. 2-Methylmaleate + H2O <=> D-erythro-3-Methylmalate (R03898, EC 4.2.1.35). Catalysed by 3-isopropylmalate/(R)-2-methylmalate dehydratase large subunit: X792_02160, X792_03855; 3-isopropylmalate/(R)-2-methylmalate dehydratase small subunit: X792_02165, leuD.
4. D-erythro-3-Methylmalate => 2-Oxobutanoate. 2-Oxobutanoate + CO2 + NADH + H+ <=> D-erythro-3-Methylmalate + NAD+ (R00994, EC 1.1.1.85). Catalysed by 3-isopropylmalate dehydrogenase: X792_03845.

## Citrate cycle, first carbon oxidation, oxaloacetate => 2-oxoglutarate (module M00010, partly present)
1. Oxaloacetate + Acetyl-CoA => Citrate. Citrate + CoA <=> Acetyl-CoA + H2O + Oxaloacetate (R00351, EC 2.3.3.3). Catalysed by citrate (Re)-synthase: X792_08080.
2. Citrate => Isocitrate. Reaction R01325 then R01900 or R01324. No gene is listed for this step.
3. Isocitrate => 2-Oxoglutarate. Isocitrate + NAD+ <=> 2-Oxoglutarate + CO2 + NADH + H+ (R00709, EC 1.1.1.41). Catalysed by isocitrate dehydrogenase (NAD+): X792_02170.

## Further reactions
* N-Succinyl-2-L-amino-6-oxoheptanedioate => N-Succinyl-LL-2,6-diaminoheptanedioate. N-Succinyl-LL-2,6-diaminoheptanedioate + 2-Oxoglutarate <=> N-Succinyl-2-L-amino-6-oxoheptanedioate + L-Glutamate (R04475, EC 2.6.1.17). Catalysed by acetylornithine/N-succinyldiaminopimelate aminotransferase: X792_05850.
* L-Methionine => S-Adenosyl-L-methionine. Orthophosphate + Diphosphate + S-Adenosyl-L-methionine <=> ATP + L-Methionine + H2O (R00177, EC 2.5.1.6). Catalysed by S-adenosylmethionine synthetase: X792_02480.
* D-Fructose 6-phosphate <=> D-Fructose 1,6-bisphosphate. ATP + D-Fructose 6-phosphate <=> ADP + D-Fructose 1,6-bisphosphate (R00756, EC 2.7.1.11). Catalysed by 6-phosphofructokinase 2: X792_06300.
* D-Fructose 1,6-bisphosphate <=> D-Glyceraldehyde 3-phosphate. D-Fructose 1,6-bisphosphate <=> Glycerone phosphate + D-Glyceraldehyde 3-phosphate (R01068, EC 4.1.2.13). Catalysed by fructose 1,6-bisphosphate aldolase/phosphatase: X792_05635.
* 3-Phospho-D-glycerate <=> 3-Phosphonooxypyruvate. 3-Phospho-D-glycerate + NAD+ <=> 3-Phosphonooxypyruvate + NADH + H+ (R01513, EC 1.1.1.95). Catalysed by D-3-phosphoglycerate dehydrogenase / 2-oxoglutarate reductase: X792_02920.
* Prephenate => Phenylpyruvate. Prephenate <=> Phenylpyruvate + H2O + CO2 (R01373, EC 4.2.1.51). Catalysed by prephenate dehydratase: X792_07790; chorismate mutase / prephenate dehydratase: X792_02225.
* Phenylpyruvate => L-Phenylalanine. L-Phenylalanine + 2-Oxoglutarate <=> Phenylpyruvate + L-Glutamate (R00694, EC 2.6.1.9). Catalysed by histidinol-phosphate aminotransferase: X792_03175, X792_03930.
* L-Arogenate => L-Phenylalanine. L-Arogenate <=> L-Phenylalanine + H2O + CO2 (R00691, EC 4.2.1.51). Catalysed by prephenate dehydratase: X792_07790; chorismate mutase / prephenate dehydratase: X792_02225.
* D-Ribose 5-phosphate => 5-Phospho-alpha-D-ribose 1-diphosphate. ATP + D-Ribose 5-phosphate <=> AMP + 5-Phospho-alpha-D-ribose 1-diphosphate (R01049, EC 2.7.6.1). Catalysed by ribose-phosphate pyrophosphokinase: X792_02095.
* Pyruvate => Oxaloacetate. ATP + Pyruvate + HCO3- <=> ADP + Orthophosphate + Oxaloacetate (R00344, EC 6.4.1.1). Catalysed by pyruvate carboxylase subunit A: X792_00775; pyruvate carboxylase subunit B: X792_00770.
* 3-Methyl-2-oxobutanoic acid => alpha-Isopropylmalate. alpha-Isopropylmalate + CoA <=> Acetyl-CoA + 3-Methyl-2-oxobutanoic acid + H2O (R01213, EC 2.3.3.13). Catalysed by 2-isopropylmalate synthase: X792_03840, X792_03865.
* alpha-Isopropylmalate => (2R,3S)-3-Isopropylmalate. (2R,3S)-3-Isopropylmalate <=> alpha-Isopropylmalate (R10170, EC 4.2.1.33). Catalysed by 3-isopropylmalate/(R)-2-methylmalate dehydratase large subunit: X792_02160, X792_03855; 3-isopropylmalate/(R)-2-methylmalate dehydratase small subunit: X792_02165, leuD.
* (2R,3S)-3-Isopropylmalate => 4-Methyl-2-oxopentanoate. (2R,3S)-3-Isopropylmalate + NAD+ <=> 4-Methyl-2-oxopentanoate + CO2 + NADH + H+ (R10052, EC 1.1.1.85). Catalysed by 3-isopropylmalate dehydrogenase: X792_03845.
* L-Glutamate => L-Glutamine. ATP + L-Glutamate + Ammonia <=> ADP + Orthophosphate + L-Glutamine (R00253, EC 6.3.1.2). Catalysed by glutamine synthetase: X792_05265, X792_07300, X792_07450.
* L-Glutamine => L-Glutamate. 2 L-Glutamate + NADP+ <=> L-Glutamine + 2-Oxoglutarate + NADPH + H+ (R00114, EC 1.4.1.13). Catalysed by glutamate synthase (NADPH) small chain: X792_00195.
* L-Threonine <=> Glycine. L-Threonine <=> Glycine + Acetaldehyde (R00751, EC 4.1.2.48). Catalysed by threonine aldolase: X792_00940.
* Glycine <=> L-Serine. 5,10-Methylenetetrahydrofolate + Glycine + H2O <=> Tetrahydrofolate + L-Serine (R00945, EC 2.1.2.1). Catalysed by glycine hydroxymethyltransferase: glyA (X792_02100).
* (S)-1-Pyrroline-5-carboxylate => L-Proline. L-Proline + NAD+ <=> (S)-1-Pyrroline-5-carboxylate + NADH + H+ (R01248, EC 1.5.1.2). Catalysed by pyrroline-5-carboxylate reductase: X792_01365.
* O-Phospho-L-serine => L-Cysteine. O-Phospho-L-serine + Hydrogen sulfide <=> L-Cysteine + Orthophosphate (R07274, EC 2.5.1.47). Catalysed by cysteine synthase: X792_05325.
* L-Histidinol => L-Histidine. L-Histidinol + 2 NAD+ + H2O <=> L-Histidine + 2 NADH + 2 H+ (R01158, EC 1.1.1.23). Catalysed by histidinol dehydrogenase: X792_03935.
* L-Leucine <=> 4-Methyl-2-oxopentanoate. L-Leucine + 2-Oxoglutarate <=> 4-Methyl-2-oxopentanoate + L-Glutamate (R01090, EC 2.6.1.42). Catalysed by branched-chain amino acid aminotransferase: X792_00045.

## Modules complete in this genome
* Lysine biosynthesis, DAP aminotransferase pathway, aspartate => lysine (M00527)
* Valine/isoleucine biosynthesis, pyruvate => valine / 2-oxobutanoate => isoleucine (M00019)
* Cysteine biosynthesis, serine => cysteine (M00021)
* Ornithine biosynthesis, glutamate => ornithine (M00028)
* PRPP biosynthesis, ribose-5P => PRPP (M00005)
* Pentose phosphate pathway, non-oxidative phase, fructose-6P => ribose-5P (M00007)
* Proline biosynthesis, glutamate => proline (M00015)
* Leucine biosynthesis, 2-oxoisovalerate => 2-oxoisocaproate (M00432)
* Arginine biosynthesis, ornithine => arginine (M00844)
